One subsystem of AGORA2 Myroides odoratimimus CIP 101113, a genome-scale metabolic model of Myroides odoratimimus CIP 101113, version 2.01: 7 reactions and 8 genes.
Reactions are grouped by the subsystem they have in other AGORA2 strains.

- 5-amino-1-(5-phospho-D-ribosyl)imidazole + H2O → 4-Amino-5-hydroxymethyl-2-methylpyrimidine + glycolaldehyde + 0.5 O2 + phosphate in the cytoplasm. 4-amino-5-hydroxymethyl-2-methylpyrimidine synthetase, encoded by HMPREF9715_RS16780.
- 4-Amino-5-hydroxymethyl-2-methylpyrimidine + ATP → 4-Amino-2-methyl-5-phosphomethylpyrimidine + ADP + H+ in the cytoplasm. hydroxymethylpyrimidine kinase (ATP) (EC 2.7.1.49), encoded by HMPREF9715_RS16770.
- 4-Amino-2-methyl-5-phosphomethylpyrimidine + ATP → 2-Methyl-4-amino-5-hydroxymethylpyrimidine diphosphate + ADP in the cytoplasm. phosphomethylpyrimidine kinase (EC 2.7.4.7), encoded by HMPREF9715_RS16770.
- 2-Methyl-4-amino-5-hydroxymethylpyrimidine diphosphate + 4-Methyl-5-(2-phosphoethyl)-thiazole + H+ → Diphosphate + Thiamin monophosphate in the cytoplasm. thiamine-phosphate diphosphorylase (EC 2.5.1.3), encoded by HMPREF9715_RS16765.
- ATP + Thiamin monophosphate → ADP + Thiamine diphosphate in the cytoplasm. thiamine-phosphate kinase (EC 2.7.4.16), encoded by HMPREF9715_RS16235.
- ATP + L-cysteine + 1-deoxy-D-xylulose 5-phosphate + L-tyrosine → 4-Hydroxy-benzyl alcohol + 4-Methyl-5-(2-phosphoethyl)-thiazole + L-alanine + AMP + CO2 + H2O + H+ + Diphosphate in the cytoplasm. thiazole phosphate synthesis, encoded by unknown gene and HMPREF9715_RS16750 and unknown genes and HMPREF9715_RS16760 and HMPREF9715_RS08295.
- ATP + Thiamin → AMP + H+ + Thiamine diphosphate in the cytoplasm. Thiamin Pyrophosphokinase (Ec 2.7.6.2), encoded by HMPREF9715_RS09615.

Subsystem: Thiamine metabolism